S-Adenosyl-L-Methionine Biosynthesis (SMP0429320)

Organism: Eikenella corrodens ATCC 23834
Category: Metabolite Pathway / Metabolic
Propagated by homology from SMP0000857

Summary
S-adenosyl-L-methionine biosynthesis(SAM) is synthesized in the cytosol of the cell from L-methionine and ATP. This reaction is catalyzed by methionine adenosyltransferase. L methione is taken up from the environment through a complex reaction coupled transport and then proceeds too synthesize the s adenosylmethionine through a adenosylmethionine synthase. S-adenosylmethionine then interacts with a hydrogen ion through an adenosylmethionine decarboxylase resulting in a carbon dioxide and a S-adenosyl 3-methioninamine. This compound interacts with a putrescine through a spermidine synthase resulting in a spermidine, a hydrogen ion and a S-methyl-5'-thioadenosine. The latter compound is degraded by interacting with a water molecule through a 5' methylthioadenosine nucleosidase resulting in an adenine and a S-methylthioribose which is then release into the environment